One subsystem of AGORA2 Campylobacter jejuni subsp jejuni 60004, a genome-scale metabolic model of Campylobacter jejuni subsp jejuni 60004, version 2.01: 5 reactions and 6 genes.

1. 1-Phosphatidyl-1D-Myo-Inositol-3, 4-Bisphosphate 4-Phosphohydrolase, EC 3.1.3.66
   Water + 1-phosphatidyl-1D-myo-inositol 3,4-bisphosphate(5-) => 1-phosphatidyl-1D-myo-inositol 3-phosphate(3-) + hydrogenphosphate  (cytosol)
   Genes: CJE11_RS05305
   Rhea 17196; KEGG R07299

2. Inositol-1, 4, 5-Trisphosphate 3-Kinase
   ATP + 1D-myo-inositol 1,4,5-trisphosphate(6-) => ADP + proton + 1D-myo-inositol 1,3,4,5-tetrakisphosphate(8-)  (cytosol)
   Genes: CJE11_RS00825 or WP_002852582.1
   MetaNetX MNXR101564

3. Inositol-3, 4-Bisphosphate 4-Phosphatase, EC 3.1.3.66
   Water + 1D-myo-Inositol 3,4-bisphosphate => 1D-myo-inositol 3-phosphate(2-) + hydrogenphosphate  (cytosol)
   Genes: CJE11_RS05305
   MetaNetX MNXR100776

4. myo-Inositol-hexakisphosphate 6-phosphohydrolase
   Water + myo-inositol hexakisphosphate(12-) <=> myo-inositol 1,3,4,5,6-pentakisphosphate(10-) + hydrogenphosphate  (cytosol)
   Genes: CJE11_RS02070 or CJE11_RS07035

5. ATP:1-phosphatidyl-1D-myo-inositol-4-phosphate 5-phosphotransferase
   ATP + 1-phosphatidyl-1D-myo-inositol 4-phosphate(3-) <=> ADP + proton + phosphatidylinositol 4,5-bisphosphate  (cytosol)
   Genes: WP_002858728.1

Subsystem: Inositol phosphate metabolism